Fatty acid oxidation in Lactobacillus paracasei subsp paracasei Lpp17
Subsystem of AGORA2 Lactobacillus paracasei subsp paracasei Lpp17, a genome-scale metabolic model of Lactobacillus paracasei subsp paracasei Lpp17, version 2.01. It holds 11 reactions and 10 genes.
Reactions are grouped by the subsystem they have in other AGORA2 strains.

1. acetyl-CoA C-acyltransferase (butanoyl-CoA) (r) (ACACT2r), EC 2.3.1.16
   Acetyl-CoA + Butanoyl-CoA <-> 3-Oxohexanoyl-CoA + CoA  (cytoplasm)
   Genes: WP_016385726.1 or LPP17_RS00165 or LPP17_RS00165
   MetaNetX MNXR343

2. acetyl-CoA C-acyltransferase (hexanoyl-CoA) (r) (ACACT3r), EC 2.3.1.16
   Acetyl-CoA + Hexanoyl-CoA (n-C6:0CoA) <-> 3-Oxooctanoyl-CoA + CoA  (cytoplasm)
   Genes: WP_016385726.1 or LPP17_RS00165
   MetaNetX MNXR344

3. acetyl-CoA C-acyltransferase (octanoyl-CoA) (r) (ACACT4r), EC 2.3.1.16
   Acetyl-CoA + Octanoyl-CoA (n-C8:0CoA) <-> 3-Oxodecanoyl-CoA + CoA  (cytoplasm)
   Genes: WP_016385726.1 or LPP17_RS00165
   MetaNetX MNXR345

4. acetyl-CoA C-acyltransferase (decanoyl-CoA) (r) (ACACT5r), EC 2.3.1.16
   Acetyl-CoA + Decanoyl-CoA (n-C10:0CoA) <-> 3-Oxododecanoyl-CoA + CoA  (cytoplasm)
   Genes: LPP17_RS00165 or WP_016385726.1
   MetaNetX MNXR346

5. acetyl-CoA C-acyltransferase (dodecanoyl-CoA) (r) (ACACT6r), EC 2.3.1.16
   Acetyl-CoA + Dodecanoyl-CoA (n-C12:0CoA) <-> 3-Oxotetradecanoyl-CoA + CoA  (cytoplasm)
   Genes: LPP17_RS00165 or WP_016385726.1
   MetaNetX MNXR347

6. acetyl-CoA C-acyltransferase (tetradecanoyl-CoA) (r) (ACACT7r), EC 2.3.1.16
   Acetyl-CoA + Tetradecanoyl-CoA (n-C14:0CoA) <-> 3-oxopalmitoyl-CoA(4-) + CoA  (cytoplasm)
   Genes: WP_016385726.1 or LPP17_RS00165
   MetaNetX MNXR348

7. O-Acylcarnitine acylhydrolase (ACAH)
   H2O + O-Acylcarnitine <-> R total + L-Carnitine + H+  (cytoplasm)
   Genes: LPP17_RS05605 or WP_003574263.1

8. Acetyl Coenzyme A Carboxylase (ACCOAC), EC 6.4.1.2
   Acetyl-CoA + ATP + Bicarbonate -> ADP + H+ + Malonyl-CoA + phosphate  (cytoplasm)
   Genes: LPP17_RS08975
   Rhea 11311; KEGG R00742; MetaNetX MNXR95219

9. Malonyl Coenzyme A-Acp Transacylase (MCOATA), EC 2.3.1.85
   acyl carrier protein + Malonyl-CoA <-> CoA + Malonyl-[acyl-carrier protein]  (cytoplasm)
   Genes: LPP17_RS00385
   MetaNetX MNXR35619

10. Acetyl Coenzyme A Acp Transacylase (ACOATA), EC 2.3.1.38
   acyl carrier protein + Acetyl-CoA <-> Acetyl-ACP + CoA  (cytoplasm)
   Genes: LPP17_RS00400 and LPP17_RS00375
   MetaNetX MNXR35617

11. Palmitoyl-CoA:retinol O-acyltransferase (PCOAAT)
   O2 + Palmitoyl-CoA (n-C16:0CoA) + All-trans-Retinol -> Retinyl Palmitate + CoA + H2O  (cytoplasm)
   Genes: LPP17_RS07320 or WP_003574311.1

Genes: WP_016385726.1, LPP17_RS00165, LPP17_RS05605, WP_003574263.1, LPP17_RS08975, LPP17_RS00400, LPP17_RS00375, LPP17_RS00385, LPP17_RS07320, WP_003574311.1